155 (SBRG/bigg_models): Murein Recycling
Organism: Escherichia coli str. K-12 substr. MG1655
38 reactions and 29 genes.

reaction | equation | compartment | EC | gene rule | PMID
ALAALAD: D-alanine-D-alanine dipeptidase | H2O + D-Alanyl-D-alanine → 2 D-Alanine | cytosol | 3.4.13.22 | ddpX [b1488] | -
MDDEP2pp: Murein D,D-endopeptidase (murein3px4p) (periplasm) | two disacharide linked murein units, tripeptide crosslinked tetrapeptide (A2pm->D-ala) (middle of chain) + H2O → two linked disacharide tetrapeptide and tripeptide murein units (uncrosslinked, middle of chain) | periplasm | - | dacB [b3182] or mepA [b2328] or pbpG [b2134] | -
MLTGY2pp: Murein lytic transglycosylase (murein4p3p) (periplasm) | two linked disacharide tetrapeptide and tripeptide murein units (uncrosslinked, middle of chain) → N-Acetyl-D-glucosamine(anhydrous)N-Acetylmuramyl-tripeptide + N-Acetyl-D-glucosamine(anhydrous)N-Acetylmuramyl-tetrapeptide | periplasm | - | emtA [b1193] or mltF [b2558] or mltC [b2963] or slt [b4392] or mltA [b2813] or mltB [b2701] | -
AGM3PApp: N-Acetyl-D-glucosamine(anhydrous)N-Acetylmuramyl-tripeptide amidase (periplasm) | N-Acetyl-D-glucosamine(anhydrous)N-Acetylmuramyl-tripeptide + H2O → L-alanine-D-glutamate-meso-2,6-diaminoheptanedioate + N-Acetyl-D-glucosamine(anhydrous)N-Acetylmuramic acid | periplasm | - | amiA [b2435] or amiC [b2817] or amiB [b4169] | -
3PEPTabcpp: Tripeptide (LalaDgluMdap) transport via ABC system (periplasm) | H2O [cytosol] + ATP [cytosol] + L-alanine-D-glutamate-meso-2,6-diaminoheptanedioate [periplasm] → H+ [cytosol] + L-alanine-D-glutamate-meso-2,6-diaminoheptanedioate [cytosol] + Phosphate [cytosol] + ADP [cytosol] | several | - | mppA [b1329] and oppB [b1244] and oppC [b1245] and oppD [b1246] and oppF [b1247] | -
LADGMDH: L-alanyl-gamma-D-glutamyl-meso-diaminopimelate hydrolase | L-alanine-D-glutamate-meso-2,6-diaminoheptanedioate + H2O → L-alanine-D-glutamate + meso-2,6-Diaminoheptanedioate | cytosol | - | mpaA [b1326] | -
ALAGLUE: L-alanyl-gamma-glutamate epimerase | L-alanine-D-glutamate ⇌ L-alanine-L-glutamate | cytosol | 5.1.1.20 | ycjG [b1325] | -
LALGP: L-alanyl-gamma-L-glutamate peptidase | H2O + L-alanine-L-glutamate → L-Alanine + L-Glutamate | cytosol | 3.4.13.18 | pepD [b0237] | -
UM3PL: UDP-N-acetylmuramate:L-alanyl-gamma-D-glutamyl-meso-diaminopimelate ligase | L-alanine-D-glutamate-meso-2,6-diaminoheptanedioate + UDP-N-acetylmuramate + ATP → ADP + Phosphate + UDP-N-acetylmuramoyl-L-alanyl-D-gamma-glutamyl-meso-2,6-diaminopimelate + H+ | cytosol | - | mpl [b4233] | -
AGMt2pp: GlcNAc-anhMurNAc transport in via proton symport (periplasm) | N-Acetyl-D-glucosamine(anhydrous)N-Acetylmuramic acid [periplasm] + H+ [periplasm] → H+ [cytosol] + N-Acetyl-D-glucosamine(anhydrous)N-Acetylmuramic acid [cytosol] | several | - | ampG [b0433] | -
AGMH: N-Acetyl-D-glucosamine(anhydrous)N-Acetylmuramyl beta -1,4-N-acetylglucosaminidase | H2O + N-Acetyl-D-glucosamine(anhydrous)N-Acetylmuramic acid → N-Acetyl-D-glucosamine + 1,6-anhydrous-N-Acetylmuramate | cytosol | - | nagZ [b1107] | -
ACGAMK: N-acetylglucosamine kinase | N-Acetyl-D-glucosamine + ATP → N-Acetyl-D-glucosamine 6-phosphate + H+ + ADP | cytosol | 2.7.1.59 | nagK [b1119] | -
ANHMK: 1,6-anhydrous-N-Acetylmuramate kinase | H2O + ATP + 1,6-anhydrous-N-Acetylmuramate → H+ + N-acetylmuramate 6-phosphate + ADP | cytosol | - | anmK [b1640] | -
AGM3Pt2pp: GlcNAc-anhMurNAc tripeptide transport in via proton symport (periplasm) | H+ [periplasm] + N-Acetyl-D-glucosamine(anhydrous)N-Acetylmuramyl-tripeptide [periplasm] → N-Acetyl-D-glucosamine(anhydrous)N-Acetylmuramyl-tripeptide [cytosol] + H+ [cytosol] | several | - | ampG [b0433] | -
AGM3PA: N-Acetyl-D-glucosamine(anhydrous)N-Acetylmuramyl-tripeptide amidase | N-Acetyl-D-glucosamine(anhydrous)N-Acetylmuramyl-tripeptide + H2O → L-alanine-D-glutamate-meso-2,6-diaminoheptanedioate + N-Acetyl-D-glucosamine(anhydrous)N-Acetylmuramic acid | cytosol | - | ampD [b0110] | -
AGM3PH: N-Acetyl-D-glucosamine(anhydrous)N-Acetylmuramyl-tripeptide beta -1,4-N-acetylglucosaminidase | N-Acetyl-D-glucosamine(anhydrous)N-Acetylmuramyl-tripeptide + H2O → 1,6-anhydrous-N-Acetylmuramyl-tripeptide + N-Acetyl-D-glucosamine | cytosol | - | nagZ [b1107] | -
AM3PA: Anhydrous-N-Acetylmuramyl-tripeptide amidase | H2O + 1,6-anhydrous-N-Acetylmuramyl-tripeptide → L-alanine-D-glutamate-meso-2,6-diaminoheptanedioate + 1,6-anhydrous-N-Acetylmuramate | cytosol | - | ampD [b0110] | -
AGM4PApp: N-Acetyl-D-glucosamine(anhydrous)N-Acetylmuramyl-tetrapeptide amidase (periplasm) | N-Acetyl-D-glucosamine(anhydrous)N-Acetylmuramyl-tetrapeptide + H2O → N-Acetyl-D-glucosamine(anhydrous)N-Acetylmuramic acid + L-alanine-D-glutamate-meso-2,6-diaminoheptanedioate-D-alanine | periplasm | - | amiA [b2435] or amiC [b2817] or amiB [b4169] | -
4PCPpp: Tetrapeptide L,D-carboxypeptidase (periplasm) | L-alanine-D-glutamate-meso-2,6-diaminoheptanedioate-D-alanine + H2O → D-Alanine + L-alanine-D-glutamate-meso-2,6-diaminoheptanedioate | periplasm | - | - | -
4PEPTabcpp: Tetrapeptide (LalaDgluMdapDala) transport via ABC system (periplasm) | ATP [cytosol] + H2O [cytosol] + L-alanine-D-glutamate-meso-2,6-diaminoheptanedioate-D-alanine [periplasm] → ADP [cytosol] + H+ [cytosol] + L-alanine-D-glutamate-meso-2,6-diaminoheptanedioate-D-alanine [cytosol] + Phosphate [cytosol] | several | - | oppA [b1243] and oppB [b1244] and oppC [b1245] and oppD [b1246] and oppF [b1247] | -
4PCP: Tetrapeptide L,D-carboxypeptidase | H2O + L-alanine-D-glutamate-meso-2,6-diaminoheptanedioate-D-alanine → L-alanine-D-glutamate-meso-2,6-diaminoheptanedioate + D-Alanine | cytosol | - | ldcA [b1192] | -
UM4PL: UDP-N-acetylmuramate:L-alanyl-gamma-D-glutamyl-meso-diaminopimelate-D-alanine ligase | UDP-N-acetylmuramate + ATP + L-alanine-D-glutamate-meso-2,6-diaminoheptanedioate-D-alanine → ADP + H+ + UDP-N-acetylmuramoyl-L-alanyl-D-gamma-glutamyl-meso-2,6-diaminopimelate-D-alanine + Phosphate | cytosol | - | mpl [b4233] | -
UM4PCP: UDP-N-acetylmuramoyl-L-alanyl-D-gamma-glutamyl-meso-2,6-diaminopimelate-D-alanine L,D-carboxypeptidase | H2O + UDP-N-acetylmuramoyl-L-alanyl-D-gamma-glutamyl-meso-2,6-diaminopimelate-D-alanine → D-Alanine + UDP-N-acetylmuramoyl-L-alanyl-D-gamma-glutamyl-meso-2,6-diaminopimelate | cytosol | - | ldcA [b1192] | -
AGM4PCPpp: N-Acetyl-D-glucosamine(anhydrous)N-Acetylmuramyl-tetrapeptide L,D-carboxypeptidase (periplasmic) | N-Acetyl-D-glucosamine(anhydrous)N-Acetylmuramyl-tetrapeptide + H2O → D-Alanine + N-Acetyl-D-glucosamine(anhydrous)N-Acetylmuramyl-tripeptide | periplasm | - | - | -
AGM4Pt2pp: GlcNAc-anhMurNAc tetrapeptide transport in via proton symport (periplasm) | H+ [periplasm] + N-Acetyl-D-glucosamine(anhydrous)N-Acetylmuramyl-tetrapeptide [periplasm] → H+ [cytosol] + N-Acetyl-D-glucosamine(anhydrous)N-Acetylmuramyl-tetrapeptide [cytosol] | several | - | ampG [b0433] | -
AGM4PA: N-Acetyl-D-glucosamine(anhydrous)N-Acetylmuramyl-tetrapeptide amidase | H2O + N-Acetyl-D-glucosamine(anhydrous)N-Acetylmuramyl-tetrapeptide → L-alanine-D-glutamate-meso-2,6-diaminoheptanedioate-D-alanine + N-Acetyl-D-glucosamine(anhydrous)N-Acetylmuramic acid | cytosol | - | ampD [b0110] | -
AGM4PCP: N-Acetyl-D-glucosamine(anhydrous)N-Acetylmuramyl-tetrapeptide L,D-carboxypeptidase | H2O + N-Acetyl-D-glucosamine(anhydrous)N-Acetylmuramyl-tetrapeptide → N-Acetyl-D-glucosamine(anhydrous)N-Acetylmuramyl-tripeptide + D-Alanine | cytosol | - | ldcA [b1192] | -
AGM4PH: N-Acetyl-D-glucosamine(anhydrous)N-Acetylmuramyl-tetrapeptide beta -1,4-N-acetylglucosaminidase | H2O + N-Acetyl-D-glucosamine(anhydrous)N-Acetylmuramyl-tetrapeptide → N-Acetyl-D-glucosamine + 1,6-anhydrous-N-Acetylmuramyl-tetrapeptide | cytosol | - | nagZ [b1107] | -
AM4PA: Anhydrous-N-Acetylmuramyl-tetrapeptide amidase | 1,6-anhydrous-N-Acetylmuramyl-tetrapeptide + H2O → L-alanine-D-glutamate-meso-2,6-diaminoheptanedioate-D-alanine + 1,6-anhydrous-N-Acetylmuramate | cytosol | - | ampD [b0110] | -
AM4PCP: Anhydrous-N-Acetylmuramyl-tetrapeptide L,D-carboxypeptidase | H2O + 1,6-anhydrous-N-Acetylmuramyl-tetrapeptide → D-Alanine + 1,6-anhydrous-N-Acetylmuramyl-tripeptide | cytosol | - | ldcA [b1192] | -
MDDEP3pp: Murein D,D-endopeptidase (murein5px4p) (periplasm) | two disacharide linked murein units, pentapeptide crosslinked tetrapeptide (A2pm->D-ala) (middle of chain) + H2O → two linked disacharide pentapeptide and tetrapeptide murein units (uncrosslinked, middle of chain) | periplasm | - | dacB [b3182] or mepA [b2328] or pbpG [b2134] | -
MDDEP4pp: Murein D,D-endopeptidase (murein4px4px4p) (periplasm) | H2O + three disacharide linked murein units (tetrapeptide crosslinked tetrapeptide (A2pm->D-ala) & tetrapeptide corsslinked tetrapeptide (A2pm->D-ala)) (middle of chain) → three disacharide linked murein units (tetrapeptide crosslinked tetrapeptide (A2pm->D-ala), one uncrosslinked tetrapaptide) (middle of chain) | periplasm | - | dacB [b3182] or mepA [b2328] or pbpG [b2134] | -
MLTGY4pp: Murein lytic transglycosylase (murein4px4p4p) (periplasm) | three disacharide linked murein units (tetrapeptide crosslinked tetrapeptide (A2pm->D-ala), one uncrosslinked tetrapaptide) (middle of chain) → N-Acetyl-D-glucosamine(anhydrous)N-Acetylmuramyl-tetrapeptide + two disacharide linked murein units, tetrapeptide corsslinked tetrapeptide (A2pm->D-ala) (middle of chain) | periplasm | - | mltB [b2701] or emtA [b1193] or mltC [b2963] or mltF [b2558] or slt [b4392] or mltA [b2813] | -
MDDEP1pp: Murein D,D-endopeptidase (murein4px4p) (periplasm) | H2O + two disacharide linked murein units, tetrapeptide corsslinked tetrapeptide (A2pm->D-ala) (middle of chain) → two linked disacharide tetrapeptide murein units (uncrosslinked, middle of chain) | periplasm | - | dacB [b3182] or mepA [b2328] or pbpG [b2134] | -
MLTGY1pp: Murein lytic transglycosylase (murein4p4p) (periplasm) | two linked disacharide tetrapeptide murein units (uncrosslinked, middle of chain) → 2 N-Acetyl-D-glucosamine(anhydrous)N-Acetylmuramyl-tetrapeptide | periplasm | - | mltF [b2558] or mltC [b2963] or slt [b4392] or mltA [b2813] or mltB [b2701] or emtA [b1193] | -
MLDEP1pp: Murein L,D-endopeptidase (murein3px3p) (periplasm) | H2O + two disacharide linked murein units, tripeptide crosslinked tripeptide (A2pm->A2pm) (middle of chain) → two linked disacharide tripeptide murein units (uncrosslinked, middle of chain) | periplasm | - | - | -
MLTGY3pp: Murein lytic transglycosylase (murein3p3p) (periplasm) | two linked disacharide tripeptide murein units (uncrosslinked, middle of chain) → 2 N-Acetyl-D-glucosamine(anhydrous)N-Acetylmuramyl-tripeptide | periplasm | - | emtA [b1193] or mltC [b2963] or mltF [b2558] or slt [b4392] or mltA [b2813] or mltB [b2701] | -
MLDEP2pp: Murein L,D-endopeptidase (murein5px3p) (periplasm) | two disacharide linked murein units, pentapeptide corsslinked tripeptide (A2pm->A2pm) (middle of chain) + H2O → two linked disacharide pentapeptide and tripeptide murein units (uncrosslinked, middle of chain) | periplasm | - | - | -

Genes: mppA, oppB, oppC, oppD, oppF, ldcA, oppA, nagK, ampD, amiA, amiC, amiB, nagZ, ampG, ddpX, ycjG, anmK, mpaA, pepD, dacB, mepA, pbpG, mltF, mltC, slt, mltA, mltB, emtA, mpl